Metabolic pathways - Eutrema salsugineum (saltwater cress) (part 8 of 15)
KEGG pathway eus01100
Organism: Eutrema salsugineum (saltwater cress) (Eukaryotes > Plants > Eudicots > Mustard family)
The steps and any description are KEGG's general ones. This genome's genes are matched to them by orthology.

## Mugineic acid biosynthesis, methionine => 3-epihydroxymugineic acid (module M00953, partly present)
Step 1: L-Methionine <=> S-Adenosyl-L-methionine. Reaction R00177 (EUTSA_v10001487mg, EUTSA_v10007845mg, EUTSA_v10016774mg, EUTSA_v10020887mg, EUTSA_v10027815mg, EUTSA_v10028715mg), as in step 1 of module M00034.
Step 2: S-Adenosyl-L-methionine <=> Nicotianamine. 3 S-Adenosyl-L-methionine <=> 3 5'-Methylthioadenosine + Nicotianamine (R00075, EC 2.5.1.43). Catalysed by nicotianamine synthase: EUTSA_v10008206mg, EUTSA_v10013812mg, EUTSA_v10014123mg, EUTSA_v10024166mg, EUTSA_v10026750mg.
Step 3: Nicotianamine <=> 3''-Deamino-3''-oxonicotianamine. Reaction R07277. No gene is listed for this step.
Step 4: 3''-Deamino-3''-oxonicotianamine <=> 2'-Deoxymugineic acid. 2'-Deoxymugineic acid + NAD+ <=> 3''-Deamino-3''-oxonicotianamine + NADH + H+ (R07141, EC 1.1.1.285). Catalysed by 3''-deamino-3''-oxonicotianamine reductase: EUTSA_v10023592mg, EUTSA_v10023826mg. Alternatively: 2'-Deoxymugineic acid + NADP+ <=> 3''-Deamino-3''-oxonicotianamine + NADPH + H+ (R07142, EC 1.1.1.285). Catalysed by 3''-deamino-3''-oxonicotianamine reductase: EUTSA_v10023592mg, EUTSA_v10023826mg.
Step 5: 2'-Deoxymugineic acid <=> Mugineic acid. Reaction R07185. No gene is listed for this step.
Step 6: Mugineic acid <=> 3-Epihydroxymugineic acid. Reaction R07186. No gene is listed for this step.
Step 7: From the product of step 4: 2'-Deoxymugineic acid <=> 3-Epihydroxy-2'-deoxymugineic acid. Reaction R07187. No gene is listed for this step.
Step 8: 3-Epihydroxy-2'-deoxymugineic acid <=> 3-Epihydroxymugineic acid. Reaction R12826. No gene is listed for this step.

## Pantothenate biosynthesis, 2-oxoisovalerate/spermine => pantothenate (module M00913, partly present)
Step 1: 3-Methyl-2-oxobutanoic acid <=> 2-Dehydropantoate. Reaction R01226 (EUTSA_v10001521mg), as in step 2 of module M00119.
Step 2: 2-Dehydropantoate <=> (R)-Pantoate. Reaction R02472. No gene is listed for this step.
Step 3: New starting compound: Spermine <=> 3-Aminopropanal. Spermine + Oxygen + H2O <=> Spermidine + 3-Aminopropanal + Hydrogen peroxide (R09076, EC 1.5.3.16, 1.5.3.17). Catalysed by spermine oxidase: EUTSA_v10024841mg; polyamine oxidase: EUTSA_v10015601mg; polyamine oxidase: EUTSA_v10005954mg, EUTSA_v10016573mg, EUTSA_v10018447mg.
Step 4: 3-Aminopropanal <=> beta-Alanine. 3-Aminopropanal + NAD+ + H2O <=> beta-Alanine + NADH + H+ (R00904, EC 1.2.1.3). Catalysed by aldehyde dehydrogenase (NAD+): EUTSA_v10007303mg, EUTSA_v10010271mg, EUTSA_v10011438mg, EUTSA_v10020345mg, EUTSA_v10022980mg, EUTSA_v10024844mg, EUTSA_v10025045mg; aldehyde dehydrogenase family 7 member A1: EUTSA_v10011405mg.
Step 5: (R)-Pantoate + beta-Alanine <=> Pantothenate. Reaction R02473 (EUTSA_v10004618mg), as in step 5 of module M00119.

## Phenylalanine biosynthesis, chorismate => phenylpyruvate => phenylalanine (module M00024, partly present)
Step 1: Chorismate <=> Prephenate. Reaction R01715 (EUTSA_v10004549mg, EUTSA_v10014419mg, EUTSA_v10018909mg), as in step 1 of module M00910.
Step 2: Prephenate <=> Phenylpyruvate. Prephenate <=> Phenylpyruvate + H2O + CO2 (R01373, EC 4.2.1.51, 4.2.1.91). Catalysed by arogenate/prephenate dehydratase: EUTSA_v10003028mg, EUTSA_v10007886mg, EUTSA_v10016085mg, EUTSA_v10016681mg, EUTSA_v10020951mg.
Step 3: Phenylpyruvate <=> L-Phenylalanine. L-Phenylalanine + 2-Oxoglutarate <=> Phenylpyruvate + L-Glutamate (R00694, EC 2.6.1.1, 2.6.1.5, 2.6.1.9). Catalysed by aspartate aminotransferase, chloroplastic: EUTSA_v10025142mg; tyrosine aminotransferase: EUTSA_v10000170mg, EUTSA_v10000482mg, EUTSA_v10000548mg, EUTSA_v10000557mg, EUTSA_v10002017mg, EUTSA_v10004290mg, EUTSA_v10013642mg, EUTSA_v10025166mg, EUTSA_v10025195mg, EUTSA_v10025293mg, EUTSA_v10026801mg; histidinol-phosphate aminotransferase: EUTSA_v10007345mg; aspartate aminotransferase, cytoplasmic: EUTSA_v10013515mg, EUTSA_v10013703mg, EUTSA_v10015824mg, EUTSA_v10023500mg; aspartate aminotransferase, mitochondrial: EUTSA_v10016690mg, EUTSA_v10016781mg, EUTSA_v10016910mg, EUTSA_v100176310m, EUTSA_v10017723mg, EUTSA_v10017805mg; bifunctional aspartate aminotransferase and glutamate/aspartate-prephenate aminotransferase: EUTSA_v10000093mg.

## Methionine degradation (module M00035, partly present)
Step 1: L-Methionine <=> S-Adenosyl-L-methionine. Reaction R00177 (EUTSA_v10001487mg, EUTSA_v10007845mg, EUTSA_v10016774mg, EUTSA_v10020887mg, EUTSA_v10027815mg, EUTSA_v10028715mg), as in step 1 of module M00034.
Step 2: S-Adenosyl-L-methionine <=> S-Adenosyl-L-homocysteine. S-Adenosyl-L-methionine + DNA cytosine <=> S-Adenosyl-L-homocysteine + 5-Methylcytosine in DNA (R04858, EC 2.1.1.37). Catalysed by DNA (cytosine-5)-methyltransferase 1: EUTSA_v10000011mg, EUTSA_v10003514mg, EUTSA_v10005683mg, EUTSA_v10006850mg, EUTSA_v10018159mg, EUTSA_v10024250mg; DNA (cytosine-5)-methyltransferase 3: EUTSA_v10003560mg.
Step 3: S-Adenosyl-L-homocysteine <=> L-Homocysteine. S-Adenosyl-L-homocysteine + H2O <=> Adenosine + L-Homocysteine (R00192, EC 3.13.2.1). Catalysed by adenosylhomocysteinase: EUTSA_v10002505mg, EUTSA_v10024750mg.
Step 4: L-Serine + L-Homocysteine <=> L-Cystathionine. Reaction R01290. No gene is listed for this step.

## Inositol phosphate metabolism, PI=> PIP2 => Ins(1,4,5)P3 => Ins(1,3,4,5)P4 (module M00130, partly present)
Step 1: 1-Phosphatidyl-D-myo-inositol <=> 1-Phosphatidyl-1D-myo-inositol 4-phosphate. ATP + 1-Phosphatidyl-D-myo-inositol <=> ADP + 1-Phosphatidyl-1D-myo-inositol 4-phosphate (R03361, EC 2.7.1.67). Catalysed by phosphatidylinositol 4-kinase A: EUTSA_v10011177mg, EUTSA_v10012090mg; phosphatidylinositol 4-kinase B: EUTSA_v10003553mg.
Step 2: 1-Phosphatidyl-1D-myo-inositol 4-phosphate <=> 1-Phosphatidyl-D-myo-inositol 4,5-bisphosphate. ATP + 1-Phosphatidyl-1D-myo-inositol 4-phosphate <=> ADP + 1-Phosphatidyl-D-myo-inositol 4,5-bisphosphate (R03469, EC 2.7.1.68). Catalysed by 1-phosphatidylinositol-4-phosphate 5-kinase: EUTSA_v10001245mg, EUTSA_v10005792mg, EUTSA_v10006872mg, EUTSA_v10007966mg, EUTSA_v10009579mg, EUTSA_v10016282mg, EUTSA_v10018171mg, EUTSA_v10020082mg, EUTSA_v10020133mg, EUTSA_v10023316mg, EUTSA_v10028694mg.
Step 3: 1-Phosphatidyl-D-myo-inositol 4,5-bisphosphate <=> D-myo-Inositol 1,4,5-trisphosphate. 1-Phosphatidyl-D-myo-inositol 4,5-bisphosphate + H2O <=> D-myo-Inositol 1,4,5-trisphosphate + 1,2-Diacyl-sn-glycerol (R03435, EC 3.1.4.11). Catalysed by phosphatidylinositol phospholipase C, delta: EUTSA_v10010260mg, EUTSA_v10010330mg, EUTSA_v10013042mg, EUTSA_v10013061mg, EUTSA_v10013134mg, EUTSA_v10016400mg, EUTSA_v10020359mg, EUTSA_v10024782mg.
Step 4: D-myo-Inositol 1,4,5-trisphosphate <=> 1D-myo-Inositol 1,3,4,5-tetrakisphosphate. Reaction R03433. No gene is listed for this step.

## CMP-KDO biosynthesis, ribulose-5P => CMP-KDO (module M00063, partly present)
Step 1: D-Ribulose 5-phosphate <=> D-Arabinose 5-phosphate. D-Arabinose 5-phosphate <=> D-Ribulose 5-phosphate (R01530, EC 5.3.1.13). Catalysed by arabinose-5-phosphate isomerase: EUTSA_v10010498mg.
Step 2: D-Arabinose 5-phosphate <=> 3-Deoxy-D-manno-octulosonate 8-phosphate. 3-Deoxy-D-manno-octulosonate 8-phosphate + Orthophosphate <=> Phosphoenolpyruvate + D-Arabinose 5-phosphate + H2O (R03254, EC 2.5.1.55). Catalysed by 2-dehydro-3-deoxyphosphooctonate aldolase (KDO 8-P synthase): EUTSA_v10008359mg, EUTSA_v10018956mg.
Step 3: 3-Deoxy-D-manno-octulosonate 8-phosphate <=> 3-Deoxy-D-manno-octulosonate. Reaction R03350. No gene is listed for this step.
Step 4: 3-Deoxy-D-manno-octulosonate <=> CMP-3-deoxy-D-manno-octulosonate. CTP + 3-Deoxy-D-manno-octulosonate <=> Diphosphate + CMP-3-deoxy-D-manno-octulosonate (R03351, EC 2.7.7.38). Catalysed by 3-deoxy-manno-octulosonate cytidylyltransferase (CMP-KDO synthetase): EUTSA_v10011698mg.

## Isoleucine biosynthesis, pyruvate => 2-oxobutanoate (module M00535, partly present)
Step 1: Pyruvate <=> (R)-2-Methylmalate. Reaction R07399. No gene is listed for this step.
Step 2: (R)-2-Methylmalate <=> 2-Methylmaleate. (R)-2-Methylmalate <=> 2-Methylmaleate + H2O (R03896, EC 4.2.1.35). Catalysed by 3-isopropylmalate/(R)-2-methylmalate dehydratase large subunit: EUTSA_v10024960mg; 3-isopropylmalate/(R)-2-methylmalate dehydratase small subunit: EUTSA_v10017142mg.
Step 3: 2-Methylmaleate <=> D-erythro-3-Methylmalate. 2-Methylmaleate + H2O <=> D-erythro-3-Methylmalate (R03898, EC 4.2.1.35). Catalysed by 3-isopropylmalate/(R)-2-methylmalate dehydratase large subunit: EUTSA_v10024960mg; 3-isopropylmalate/(R)-2-methylmalate dehydratase small subunit: EUTSA_v10017142mg.
Step 4: D-erythro-3-Methylmalate <=> 2-Oxobutanoate. 2-Oxobutanoate + CO2 + NADH + H+ <=> D-erythro-3-Methylmalate + NAD+ (R00994, EC 1.1.1.85). Catalysed by 3-isopropylmalate dehydrogenase: EUTSA_v10018649mg.

## Galactose degradation, Leloir pathway, galactose => alpha-D-glucose-1P (module M00632, partly present)
Step 1: D-Galactose <=> alpha-D-Galactose (R10619, EC 5.1.3.3). Catalysed by aldose 1-epimerase: EUTSA_v10010502mg, EUTSA_v10013324mg, EUTSA_v10021070mg.
Step 2: alpha-D-Galactose <=> alpha-D-Galactose 1-phosphate. Reaction R01092. No gene is listed for this step.
Step 3: alpha-D-Galactose 1-phosphate + UDP-glucose <=> UDP-alpha-D-galactose + D-Glucose 1-phosphate. UDP-glucose + alpha-D-Galactose 1-phosphate <=> D-Glucose 1-phosphate + UDP-alpha-D-galactose (R00955, EC 2.7.7.12). Catalysed by UDPglucose--hexose-1-phosphate uridylyltransferase: EUTSA_v10013996mg.
Step 4: UDP-alpha-D-galactose <=> UDP-glucose. UDP-glucose <=> UDP-alpha-D-galactose (R00291, EC 5.1.3.2). Catalysed by UDP-glucose 4-epimerase: EUTSA_v10008065mg, EUTSA_v10023559mg, EUTSA_v10023564mg, EUTSA_v10025610mg, EUTSA_v10028777mg.

## Keratan sulfate degradation (module M00079, partly present)
Step 1: Keratan sulfate <=> (Gal)2 (GlcNAc)2 (S)3. Reaction R07805. No gene is listed for this step.
Step 2: (Gal)2 (GlcNAc)2 (S)3 <=> (Gal)2 (GlcNAc)2 (S)2. Reaction R07806. No gene is listed for this step.
Step 3: (Gal)2 (GlcNAc)2 (S)2 <=> (Gal)1 (GlcNAc)2 (S)2. G01977 + H2O <=> G13073 + D-Galactose (R07807, EC 3.2.1.23). Catalysed by beta-galactosidase: EUTSA_v10018211mg.
Step 4: (Gal)1 (GlcNAc)2 (S)2 <=> (Gal)1 (GlcNAc)2 (S)1. Reaction R07808. No gene is listed for this step.
Step 5: (Gal)1 (GlcNAc)2 (S)1 <=> (Gal)1 (GlcNAc)1 (S)1. G13074 + H2O <=> G01391 + N-Acetyl-D-glucosamine (R07809, EC 3.2.1.52). Catalysed by hexosaminidase: EUTSA_v10007179mg, EUTSA_v10010264mg, EUTSA_v10018379mg.
  Alternative to steps 4-5: (Gal)1 (GlcNAc)2 (S)2 <=> (Gal)1 (GlcNAc)1 (S)1. G13073 + H2O <=> G01391 + N-Acetyl-D-glucosamine 6-sulfate (R07810, EC 3.2.1.52). Catalysed by hexosaminidase: EUTSA_v10007179mg, EUTSA_v10010264mg, EUTSA_v10018379mg.

## Betaine degradation, bacteria, betaine => pyruvate (module M00975, partly present)
Step 1: Betaine <=> N,N-Dimethylglycine. Reaction R13016. No gene is listed for this step.
Step 2: N,N-Dimethylglycine <=> Sarcosine. Reaction R01564 or R01565 or R13028. No gene is listed for this step.
Step 3: Sarcosine <=> Glycine. Sarcosine + H2O + Oxygen <=> Glycine + Formaldehyde + Hydrogen peroxide (R00610, EC 1.5.3.1). Catalysed by sarcosine oxidase / L-pipecolate oxidase: EUTSA_v10000150mg.
Step 4: Glycine <=> L-Serine. Reaction R00945 (EUTSA_v10003888mg, EUTSA_v10007136mg, EUTSA_v10018408mg, EUTSA_v10024908mg, EUTSA_v10024909mg, EUTSA_v10024934mg, EUTSA_v10025102mg), as in step 6 of module M00532.
Step 5: L-Serine <=> Pyruvate. L-Serine <=> Pyruvate + Ammonia (R00220, EC 4.3.1.19). Catalysed by threonine dehydratase: EUTSA_v10020316mg.

## Melatonin biosynthesis, plants, tryptophan => serotonin => melatonin (module M00936, partly present)
Step 1: L-Tryptophan <=> Tryptamine. L-Tryptophan <=> Tryptamine + CO2 (R00685, EC 4.1.1.105, 4.1.1.28). Catalysed by aromatic-L-amino-acid/L-tryptophan decarboxylase: EUTSA_v10001969mg, EUTSA_v10011066mg.
Step 2: Tryptamine <=> Serotonin. Reaction R12659. No gene is listed for this step.
Step 3: Serotonin <=> N-Acetylserotonin. Acetyl-CoA + Serotonin <=> CoA + N-Acetylserotonin (R02911, EC 2.3.1.87). Catalysed by aralkylamine N-acetyltransferase: EUTSA_v10008400mg, EUTSA_v10008844mg.
Step 4: N-Acetylserotonin <=> Melatonin. S-Adenosyl-L-methionine + N-Acetylserotonin <=> S-Adenosyl-L-homocysteine + Melatonin (R03130, EC 2.1.1.4). Catalysed by caffeic acid 3-O-methyltransferase / acetylserotonin O-methyltransferase / flavone 3'-O-methyltransferase: EUTSA_v10013896mg, EUTSA_v10013897mg, EUTSA_v10013908mg, EUTSA_v10025520mg, EUTSA_v10025522mg, EUTSA_v10027501mg; acetylserotonin O-methyltransferase, plant: EUTSA_v10025519mg.

## GPI-anchor remodeling (module M00983, partly present)
Step 1: C22970 <=> C22971. C22970 + H2O <=> C22971 + Hexadecanoic acid (R13398, EC 3.-.-.-). Catalysed by GPI inositol-deacylase: EUTSA_v10003555mg.
Step 2: C22971 <=> C22963. C22971 + H2O <=> C22963 + Ethanolamine phosphate (R13399, EC 3.1.-.-). Catalysed by ethanolamine phosphate phosphodiesterase: EUTSA_v10011378mg.
Step 3: C22963 <=> C22964. C22963 + H2O <=> C22964 + Unsaturated fatty acid (R13394, EC 3.1.1.-). Catalysed by post-GPI attachment to proteins factor 3: EUTSA_v10004514mg, EUTSA_v10008113mg.
Step 4: C22964 <=> C22965. Reaction R13396. No gene is listed for this step.

## Phosphatidylcholine (PC) biosynthesis, choline => PC (module M00090, partly present)
Step 1: Choline <=> Choline phosphate. ATP + Choline <=> ADP + Choline phosphate (R01021, EC 2.7.1.32). Catalysed by choline/ethanolamine kinase: EUTSA_v10008064mg, EUTSA_v10018799mg, EUTSA_v10018814mg, EUTSA_v10029409mg.
Step 2: Choline phosphate <=> CDP-choline. CTP + Choline phosphate <=> Diphosphate + CDP-choline (R01890, EC 2.7.7.15). Catalysed by choline-phosphate cytidylyltransferase: EUTSA_v10008150mg, EUTSA_v10016914mg, EUTSA_v10026062mg.
Step 3: CDP-choline <=> Phosphatidylcholine. Reaction R01321. No gene is listed for this step.

## Phosphatidylethanolamine (PE) biosynthesis, PA => PS => PE (module M00093, partly present)
Step 1: Phosphatidate <=> CDP-diacylglycerol. CTP + Phosphatidate <=> Diphosphate + CDP-diacylglycerol (R01799, EC 2.7.7.41). Catalysed by phosphatidate cytidylyltransferase: EUTSA_v10001472mg, EUTSA_v10006014mg, EUTSA_v10017526mg, EUTSA_v10023471mg, EUTSA_v10025118mg, EUTSA_v10025295mg, EUTSA_v10026913mg.
Step 2: CDP-diacylglycerol <=> Phosphatidylserine. Reaction R01800. No gene is listed for this step.
Step 3: Phosphatidylserine <=> Phosphatidylethanolamine. Phosphatidylserine <=> Phosphatidylethanolamine + CO2 (R02055, EC 4.1.1.65). Catalysed by phosphatidylserine decarboxylase: EUTSA_v10012950mg, EUTSA_v10024661mg, EUTSA_v10025592mg.

## Glycogen degradation, glycogen => glucose-6P (module M00855, partly present)
Step 1: Starch <=> D-Glucose 1-phosphate. Starch + Orthophosphate <=> Amylose + D-Glucose 1-phosphate (R02111, EC 2.4.1.1). Catalysed by glycogen phosphorylase: EUTSA_v10003599mg, EUTSA_v10010122mg; 4-alpha-glucanotransferase: EUTSA_v10003902mg, EUTSA_v10016195mg.
Step 2: D-Glucose 1-phosphate <=> D-Glucose 6-phosphate (R08639, EC 5.4.2.2). Catalysed by phosphoglucomutase: EUTSA_v10007178mg, EUTSA_v10012968mg, EUTSA_v10018328mg.

## Flavanone biosynthesis, p-coumaroyl-CoA => liquiritigenin (module M00940, partly present)
Step 1: p-Coumaroyl-CoA <=> Isoliquiritigenin. p-Coumaroyl-CoA + 3 Malonyl-CoA + NADPH + H+ <=> Isoliquiritigenin + 4 CoA + 3 CO2 + NADP+ + H2O (R06568, EC 2.3.1.170). Catalysed by chalcone synthase: EUTSA_v10013745mg.
Step 2: Isoliquiritigenin <=> Liquiritigenin (R06556, EC 5.5.1.6). Catalysed by chalcone isomerase: EUTSA_v10004922mg, EUTSA_v10010658mg, EUTSA_v10014675mg.

## Further reactions
  trans-Hex-2-enoyl-CoA <=> Hexanoyl-CoA. trans-Hex-2-enoyl-CoA + NADPH + H+ <=> Hexanoyl-CoA + NADP+ (R06985, EC 1.3.1.38). Catalysed by mitochondrial enoyl-[acyl-carrier protein] reductase / trans-2-enoyl-CoA reductase: EUTSA_v10002573mg, EUTSA_v10025585mg.
  trans-Oct-2-enoyl-CoA <=> Octanoyl-CoA. Octanoyl-CoA + NADP+ <=> trans-Oct-2-enoyl-CoA + NADPH + H+ (R03776, EC 1.3.1.38). Catalysed by mitochondrial enoyl-[acyl-carrier protein] reductase / trans-2-enoyl-CoA reductase: EUTSA_v10002573mg, EUTSA_v10025585mg.
  trans-Dec-2-enoyl-CoA <=> Decanoyl-CoA. Decanoyl-CoA + NADP+ <=> trans-Dec-2-enoyl-CoA + NADPH + H+ (R04753, EC 1.3.1.38). Catalysed by mitochondrial enoyl-[acyl-carrier protein] reductase / trans-2-enoyl-CoA reductase: EUTSA_v10002573mg, EUTSA_v10025585mg.
  2-trans-Dodecenoyl-CoA <=> Lauroyl-CoA. Lauroyl-CoA + NADP+ <=> 2-trans-Dodecenoyl-CoA + NADPH + H+ (R03856, EC 1.3.1.38). Catalysed by mitochondrial enoyl-[acyl-carrier protein] reductase / trans-2-enoyl-CoA reductase: EUTSA_v10002573mg, EUTSA_v10025585mg.
  trans-Tetradec-2-enoyl-CoA <=> Tetradecanoyl-CoA. Tetradecanoyl-CoA + NADP+ <=> trans-Tetradec-2-enoyl-CoA + NADPH + H+ (R03989, EC 1.3.1.38). Catalysed by mitochondrial enoyl-[acyl-carrier protein] reductase / trans-2-enoyl-CoA reductase: EUTSA_v10002573mg, EUTSA_v10025585mg.
  trans-Hexadec-2-enoyl-CoA <=> Palmitoyl-CoA. Palmitoyl-CoA + NADP+ <=> trans-Hexadec-2-enoyl-CoA + NADPH + H+ (R01278, EC 1.3.1.38). Catalysed by mitochondrial enoyl-[acyl-carrier protein] reductase / trans-2-enoyl-CoA reductase: EUTSA_v10002573mg, EUTSA_v10025585mg.
  Zymosterol <=> Fecosterol. S-Adenosyl-L-methionine + Zymosterol <=> S-Adenosyl-L-homocysteine + Fecosterol (R04427, EC 2.1.1.41). Catalysed by sterol 24-C-methyltransferase: EUTSA_v10014014mg.
  Succinate semialdehyde <=> 4-Hydroxybutanoic acid. 4-Hydroxybutanoic acid + NADP+ <=> Succinate semialdehyde + H+ + NADPH (R09281, EC 1.1.1.-). Catalysed by glyoxylate/succinic semialdehyde reductase: EUTSA_v10002631mg, EUTSA_v10008217mg.
  Vindoline + Catharanthine <=> 3',4'-Anhydrovinblastine (R05858). Catalysed by peroxidase PRX1: EUTSA_v10018753mg.
  Citrate <=> Acetyl-CoA. ATP + Citrate + CoA <=> ADP + Orthophosphate + Acetyl-CoA + Oxaloacetate (R00352, EC 2.3.3.8). Catalysed by ATP citrate (pro-S)-lyase: EUTSA_v10003846mg, EUTSA_v10007711mg, EUTSA_v10008114mg, EUTSA_v10020323mg, EUTSA_v10023479mg.
  2-Oxoglutarate <=> L-Glutamate. L-Glutamate + NADP+ + H2O <=> 2-Oxoglutarate + Ammonia + NADPH + H+ (R00248, EC 1.4.1.3, 1.4.1.4). Catalysed by glutamate dehydrogenase (NAD(P)+): EUTSA_v10013679mg, EUTSA_v10013680mg, EUTSA_v10020857mg; glutamate dehydrogenase (NADP+): EUTSA_v10011312mg.
  Isopentenyl phosphate <=> Isopentenyl diphosphate. ATP + Isopentenyl phosphate <=> ADP + Isopentenyl diphosphate (R10093, EC 2.7.4.26). Catalysed by isopentenyl phosphate kinase: EUTSA_v10008165mg.
  beta-Amyrin <=> Oleanolic acid. beta-Amyrin + 3 Oxygen + 3 [Reduced NADPH---hemoprotein reductase] <=> Oleanolic acid + 3 [Oxidized NADPH---hemoprotein reductase] + 4 H2O (R10924, EC 1.14.14.126). Catalysed by beta-amyrin 28-monooxygenase: EUTSA_v10027740mg.
  Delta1-Piperideine-2-carboxylate <=> L-Pipecolate. L-Pipecolate + NADP+ <=> Delta1-Piperideine-2-carboxylate + NADPH + H+ (R02203, EC 1.5.1.1). Catalysed by 1-piperideine-2-carboxylate/1-pyrroline-2-carboxylate reductase [NAD(P)H]: EUTSA_v10014103mg.
  2-Oxoadipate <=> (R)-2-Hydroxyglutarate. 2-Oxoadipate + Oxygen <=> (R)-2-Hydroxyglutarate + CO2 (R13011, EC 1.13.11.93). Catalysed by 2-oxoadipate dioxygenase/decarboxylase: EUTSA_v10007958mg.
  Dodecanoyl-[acyl-carrier protein] <=> Dodecanoic acid. Dodecanoyl-[acyl-carrier protein] + H2O <=> Acyl-carrier protein + Dodecanoic acid (R04014, EC 3.1.2.14, 3.1.2.21). Catalysed by fatty acyl-ACP thioesterase B: EUTSA_v10007761mg.
  (+)-Pinoresinol <=> Lariciresinol. Lariciresinol + NADP+ <=> (+)-Pinoresinol + NADPH + H+ (R10225, EC 1.23.1.1). Catalysed by pinoresinol/lariciresinol reductase: EUTSA_v10008239mg, EUTSA_v10009995mg, EUTSA_v10026944mg.
  Lariciresinol <=> Secoisolariciresinol. Secoisolariciresinol + NADP+ <=> Lariciresinol + NADPH + H+ (R10226, EC 1.23.1.2). Catalysed by pinoresinol/lariciresinol reductase: EUTSA_v10008239mg, EUTSA_v10009995mg, EUTSA_v10026944mg.
  Xylitol <=> D-Xylulose. Xylitol + NAD+ <=> D-Xylulose + NADH + H+ (R01896, EC 1.1.1.14). Catalysed by L-iditol 2-dehydrogenase: EUTSA_v10013900mg.
  D-Xylulose <=> D-Xylulose 5-phosphate. ATP + D-Xylulose <=> ADP + D-Xylulose 5-phosphate (R01639, EC 2.7.1.17). Catalysed by xylulokinase: EUTSA_v10013140mg.
  (GlcNAc)3 (Man)5 (Asn)1 <=> (GlcNAc)3 (Man)3 (Asn)1. G00013 + 2 H2O <=> G00014 + 2 alpha-D-Mannose (R05984, EC 3.2.1.114). Catalysed by alpha-mannosidase II: EUTSA_v10012487mg.
  (GlcNAc)3 (Man)3 (Asn)1 <=> (GlcNAc)4 (Man)3 (Asn)1. UDP-N-acetyl-D-glucosamine + G00014 <=> UDP + G00015 (R05985, EC 2.4.1.143). Catalysed by alpha-1,6-mannosyl-glycoprotein beta-1,2-N-acetylglucosaminyltransferase: EUTSA_v10002538mg.
  (GlcNAc)4 (Man)3 (Asn)1 <=> (GlcNAc)5 (Man)3 (Asn)1. UDP-N-acetyl-D-glucosamine + G00015 <=> UDP + G00019 (R05986, EC 2.4.1.144). Catalysed by beta-1,4-mannosyl-glycoprotein beta-1,4-N-acetylglucosaminyltransferase: EUTSA_v10004374mg, EUTSA_v10007850mg, EUTSA_v10013782mg, EUTSA_v10018686mg, EUTSA_v10020899mg, EUTSA_v10022755mg.
  Heparan sulfate <=> (GlcA)2 (GlcN)1 (GlcNAc)1 (LIdoA)1 (S)4. Heparan sulfate + H2O <=> Heparan sulfate + G13034 (R07811, EC 3.2.1.166). Catalysed by heparanase: EUTSA_v10003449mg, EUTSA_v10003960mg, EUTSA_v10013186mg.
  (GlcA)2 (GlcNAc)2 (S)2 <=> (GlcA)2 (GlcNAc)1 (S)2. G13038 + H2O <=> G13039 + N-Acetyl-D-glucosamine (R07816, EC 3.2.1.50). Catalysed by alpha-N-acetylglucosaminidase: EUTSA_v100127270m, EUTSA_v100127271m.
  5-Carboxy-2-pentenoyl-CoA <=> (3S)-3-Hydroxyadipyl-CoA. 5-Carboxy-2-pentenoyl-CoA + H2O <=> (3S)-3-Hydroxyadipyl-CoA (R06942, EC 4.2.1.17). Catalysed by enoyl-CoA hydratase: EUTSA_v10026021mg.
  (3S)-3-Hydroxyadipyl-CoA <=> 3-Oxoadipyl-CoA. (3S)-3-Hydroxyadipyl-CoA + NAD+ <=> 3-Oxoadipyl-CoA + NADH + H+ (R06941, EC 1.1.1.157). Catalysed by 3-hydroxybutyryl-CoA dehydrogenase: EUTSA_v10021099mg.
  3,4-Dihydroxy-L-phenylalanine <=> 4,5-seco-Dopa. 3,4-Dihydroxy-L-phenylalanine + Oxygen <=> 4,5-seco-Dopa (R08836, EC 1.13.11.-). Catalysed by 4,5-DOPA dioxygenase extradiol: EUTSA_v10025974mg.
  (2S,3R)-3-Hydroxybutane-1,2,3-tricarboxylate <=> Succinate. (2S,3R)-3-Hydroxybutane-1,2,3-tricarboxylate <=> Pyruvate + Succinate (R00409, EC 4.1.3.30). Catalysed by isocitrate/methylisocitrate lyase: EUTSA_v10022122mg.
  Oxaloacetate <=> Phosphoenolpyruvate. ATP + Oxaloacetate <=> ADP + Phosphoenolpyruvate + CO2 (R00341, EC 4.1.1.49). Catalysed by phosphoenolpyruvate carboxykinase (ATP): EUTSA_v10003764mg, EUTSA_v10026770mg.
  N-Acetyl-L-citrulline <=> L-Citrulline. N-Acetyl-L-citrulline + H2O <=> Acetate + L-Citrulline (R09107, EC 3.5.1.16). Catalysed by acetylornithine deacetylase: EUTSA_v10025214mg.
  Indoleglycerol phosphate <=> Indole. Indoleglycerol phosphate <=> Indole + D-Glyceraldehyde 3-phosphate (R02340, EC 4.2.1.20). Catalysed by tryptophan synthase alpha chain: EUTSA_v10010558mg, EUTSA_v10028877mg; tryptophan synthase beta chain: EUTSA_v10009923mg, EUTSA_v10013439mg, EUTSA_v10025097mg; tryptophan synthase beta chain: EUTSA_v10027732mg.
  Acetate <=> Acetyl-CoA. ATP + Acetate + CoA <=> AMP + Diphosphate + Acetyl-CoA (R00235, EC 6.2.1.1). Catalysed by acetyl-CoA synthetase: EUTSA_v10027656mg; acetate/butyrate---CoA ligase: EUTSA_v10020385mg.
  5,10-Methylenetetrahydrofolate <=> 5-Methyltetrahydrofolate. 5-Methyltetrahydrofolate + NAD+ <=> 5,10-Methylenetetrahydrofolate + NADH + H+ (R07168, EC 1.5.1.54). Catalysed by methylenetetrahydrofolate reductase (NADH): EUTSA_v10001367mg, EUTSA_v10005854mg.
  2-Oxo-3-hydroxy-4-phosphobutanoate <=> O-Phospho-4-hydroxy-L-threonine. O-Phospho-4-hydroxy-L-threonine + 2-Oxoglutarate <=> 2-Oxo-3-hydroxy-4-phosphobutanoate + L-Glutamate (R05085, EC 2.6.1.52). Catalysed by phosphoserine aminotransferase: EUTSA_v10023021mg, EUTSA_v10025259mg.
  Pyridoxine phosphate <=> Pyridoxal phosphate. Pyridoxine phosphate + Oxygen <=> Hydrogen peroxide + Pyridoxal phosphate (R00278, EC 1.4.3.5). Catalysed by pyridoxamine 5'-phosphate oxidase: EUTSA_v10001639mg.
  D-Glyceraldehyde 3-phosphate <=> 3-Phospho-D-glycerate. D-Glyceraldehyde 3-phosphate + NADP+ + H2O <=> 3-Phospho-D-glycerate + NADPH + H+ (R01058, EC 1.2.1.9). Catalysed by glyceraldehyde-3-phosphate dehydrogenase (NADP+): EUTSA_v10000267mg.
  Tryptamine + Secologanin <=> 3-alpha(S)-Strictosidine. 3-alpha(S)-Strictosidine + H2O <=> Tryptamine + Secologanin (R03738, EC 3.5.99.13). Catalysed by strictosidine synthase: EUTSA_v10018851mg, EUTSA_v10018854mg, EUTSA_v10019730mg.
  2-trans,6-trans-Farnesal <=> Farnesoic acid. 2-trans,6-trans-Farnesal + NAD+ + H2O <=> Farnesoic acid + NADH + H+ (R08146, EC 1.2.1.3). Catalysed by aldehyde dehydrogenase (NAD+): EUTSA_v10007303mg, EUTSA_v10010271mg, EUTSA_v10011438mg, EUTSA_v10020345mg, EUTSA_v10022980mg, EUTSA_v10024844mg, EUTSA_v10025045mg.
  Carbamoyl phosphate <=> N-Carbamoyl-L-aspartate. Carbamoyl phosphate + L-Aspartate <=> Orthophosphate + N-Carbamoyl-L-aspartate (R01397, EC 2.1.3.2). Catalysed by aspartate carbamoyltransferase catalytic subunit: EUTSA_v10020870mg.
  N-Carbamoyl-L-aspartate <=> (S)-Dihydroorotate. (S)-Dihydroorotate + H2O <=> N-Carbamoyl-L-aspartate (R01993, EC 3.5.2.3). Catalysed by dihydroorotase: EUTSA_v10025474mg.
  (S)-Dihydroorotate <=> Orotate. (S)-Dihydroorotate + Quinone <=> Orotate + Hydroquinone (R01868, EC 1.3.5.2). Catalysed by dihydroorotate dehydrogenase: EUTSA_v10004171mg.
  Orotate + 5-Phospho-alpha-D-ribose 1-diphosphate <=> Orotidine 5'-phosphate. Orotidine 5'-phosphate + Diphosphate <=> Orotate + 5-Phospho-alpha-D-ribose 1-diphosphate (R01870, EC 2.4.2.10). Catalysed by uridine monophosphate synthetase: EUTSA_v10010334mg.
  Orotidine 5'-phosphate <=> UMP. Orotidine 5'-phosphate <=> UMP + CO2 (R00965, EC 4.1.1.23). Catalysed by uridine monophosphate synthetase: EUTSA_v10010334mg.
  Starch <=> Maltodextrin. Starch + n H2O <=> (n+1) Maltodextrin (R11261, EC 3.2.1.68). Catalysed by isoamylase: EUTSA_v10006762mg, EUTSA_v10016275mg, EUTSA_v10028452mg.
  L-Threonine <=> 2-Oxobutanoate. L-Threonine <=> 2-Oxobutanoate + Ammonia (R00996, EC 4.3.1.19). Catalysed by threonine dehydratase: EUTSA_v10020316mg.
  L-Tyrosine <=> Tyramine. L-Tyrosine <=> Tyramine + CO2 (R00736, EC 4.1.1.28). Catalysed by aromatic-L-amino-acid/L-tryptophan decarboxylase: EUTSA_v10001969mg, EUTSA_v10011066mg.
  (2R)-3-Sulfolactate <=> 3-Sulfopyruvate. (2R)-3-Sulfolactate + NAD+ <=> 3-Sulfopyruvate + NADH + H+ (R07136, EC 1.1.1.37). Catalysed by malate dehydrogenase: EUTSA_v10003243mg, EUTSA_v10003244mg, EUTSA_v10009880mg, EUTSA_v10013859mg; malate dehydrogenase: EUTSA_v10000218mg, EUTSA_v10010432mg, EUTSA_v10011552mg, EUTSA_v10013748mg.
  L-Arginine <=> L-Ornithine + Urea. L-Arginine + H2O <=> L-Ornithine + Urea (R00551, EC 3.5.3.1). Catalysed by arginase: EUTSA_v10028793mg.
  O-Phospho-L-homoserine <=> L-Threonine. O-Phospho-L-homoserine + H2O <=> L-Threonine + Orthophosphate (R01466, EC 4.2.3.1). Catalysed by threonine synthase: EUTSA_v10018411mg, EUTSA_v10024890mg.
  8-Amino-7-(carboxyamino)nonanoate <=> Dethiobiotin. 8-Amino-7-(carboxyamino)nonanoate + ATP <=> Dethiobiotin + ADP + Orthophosphate (R12934, EC 6.3.3.3). Catalysed by bifunctional dethiobiotin synthetase / spermidine---8-amino-7-oxononanoate transaminase: EUTSA_v10012677mg.
  N-Acetyl-alpha-D-galactosamine 1-phosphate <=> UDP-N-acetyl-D-galactosamine. UTP + N-Acetyl-alpha-D-galactosamine 1-phosphate <=> Diphosphate + UDP-N-acetyl-D-galactosamine (R10183, EC 2.7.7.83). Catalysed by UDP-N-acetylglucosamine/UDP-N-acetylgalactosamine diphosphorylase: EUTSA_v10007394mg, EUTSA_v10016553mg.
  Testosterone <=> Dihydrotestosterone. Dihydrotestosterone + NADP+ <=> Testosterone + NADPH + H+ (R02497, EC 1.3.1.22). Catalysed by 3-oxo-5-alpha-steroid 4-dehydrogenase 3 / polyprenol reductase: EUTSA_v10000231mg, EUTSA_v10022773mg.
  1D-myo-Inositol 1,3,4,5-tetrakisphosphate <=> 1D-myo-Inositol 1,3,4-trisphosphate. 1D-myo-Inositol 1,3,4,5-tetrakisphosphate + H2O <=> 1D-myo-Inositol 1,3,4-trisphosphate + Orthophosphate (R03430, EC 3.1.3.56). Catalysed by type I inositol polyphosphate 5-phosphatase IP5P1/2: EUTSA_v10007233mg, EUTSA_v10024638mg.
  1D-myo-Inositol 1,3,4-trisphosphate <=> D-myo-Inositol 3,4-bisphosphate. 1D-myo-Inositol 1,3,4-trisphosphate + H2O <=> D-myo-Inositol 3,4-bisphosphate + Orthophosphate (R03427, EC 3.1.3.57). Catalysed by 3'(2'), 5'-bisphosphate nucleotidase / inositol polyphosphate 1-phosphatase: EUTSA_v10004312mg, EUTSA_v10004421mg, EUTSA_v10004505mg, EUTSA_v10013884mg.
  1D-myo-Inositol 3-phosphate <=> myo-Inositol. 1D-myo-Inositol 3-phosphate + H2O <=> myo-Inositol + Orthophosphate (R01187, EC 3.1.3.25). Catalysed by myo-inositol-1(or 4)-monophosphatase: EUTSA_v10007962mg, EUTSA_v10009483mg; inositol-phosphate phosphatase / L-galactose 1-phosphate phosphatase: EUTSA_v10021317mg; inositol-phosphate phosphatase / L-galactose 1-phosphate phosphatase / histidinol-phosphatase: EUTSA_v10025644mg.
  L-Arginine <=> Agmatine. L-Arginine <=> Agmatine + CO2 (R00566, EC 4.1.1.19). Catalysed by arginine decarboxylase: EUTSA_v10022578mg, EUTSA_v10024529mg.
  N4-Acetylaminobutanal <=> 4-Acetamidobutanoate. N4-Acetylaminobutanal + NAD+ + H2O <=> 4-Acetamidobutanoate + NADH + H+ (R05050, EC 1.2.1.3). Catalysed by aldehyde dehydrogenase (NAD+): EUTSA_v10007303mg, EUTSA_v10010271mg, EUTSA_v10011438mg, EUTSA_v10020345mg, EUTSA_v10022980mg, EUTSA_v10024844mg, EUTSA_v10025045mg; aldehyde dehydrogenase family 7 member A1: EUTSA_v10011405mg.
